One subsystem of AGORA2 Staphylococcus epidermidis NIH04008, a genome-scale metabolic model of Staphylococcus epidermidis NIH04008, version 2.01: 8 reactions and 16 genes.

1. S-Alkyl-L-cysteine S-oxide alkyl-sulfenate-lyase
   S-Alkyl-L-cysteine S-oxide <=> 2-aminoacrylic acid + Alkyl sulfenate  (cytosol)
   Genes: HMPREF9972_RS10390 or WP_002455910.1

2. Adenosine phosphosulfate reductase (Menaquinol), EC 1.8.4.8
   Menaquinol 8 + Phosphoadenosine phosphosulfate => 2 H+ + Menaquinone 8 + adenosine 3,5-bismonophosphate(4-) + Sulfite  (cytosol)
   Genes: 979222.3.1155_12.peg

3. sulfite reductase (NADPH2), EC 1.8.1.2
   5 H+ + 3 NADPH + Sulfite => 3 H2O + Hydrogen sulfide + 3 NADP+  (cytosol)
   Genes: 979222.3.1153_14.peg or 979222.3.1154_15.peg

4. Thiosulfate thiol sulfurtransferase
   2 Reduced glutathione + thiosulfate(2-) <=> Oxidized glutathione + Hydrogen sulfide + Sulfite  (cytosol)
   Genes: WP_002438997.1 or HMPREF9972_RS09340 or WP_002504847.1

5. thiol-containing-reductant:hydroperoxide oxidoreductase
   2 Aryl thiol + Hydroperoxide <=> H2O + alcohol + Oxidized thiol-containing reductant (R-S-S-R)  (cytosol)
   Genes: bcp [WP_001830449.1]

6. S-Methyl-3-phospho-1-thio-D-glycerate phosphohydrolase
   H2O + S-Methyl-3-phospho-1-thio-D-glycerate <=> H+ + S-Methyl-1-thio-D-glycerate + phosphate  (cytosol)
   Genes: HMPREF9972_RS01595 or EQW00_RS11025 [WP_001832318.1]

7. AMP,sulfite:thioredoxin-disulfide oxidoreductase(adenosine-5-phosphosulfate-forming), EC 1.8.4.10
   H2O + Phosphoadenosine phosphosulfate + Reduced thioredoxin => AMP + 2 H+ + phosphate + Sulfite + Oxidized thioredoxin  (cytosol)
   Genes: HMPREF9972_RS05925 and HMPREF9972_RS05925

8. Thioredoxin reductase (EC 1.8.1.9)
   H+ + NADPH + Oxidized thioredoxin <=> NADP+ + Reduced thioredoxin  (cytosol)
   Genes: HMPREF9972_RS04570 or ypdA [WP_001831121.1] or HMPREF9972_RS10700 or trxB [WP_002438914.1]

Genes: HMPREF9972_RS10390, WP_002455910.1, 979222.3.1155_12.peg, bcp, HMPREF9972_RS01595, EQW00_RS11025, HMPREF9972_RS05925, 979222.3.1153_14.peg, 979222.3.1154_15.peg, HMPREF9972_RS04570, ypdA, HMPREF9972_RS10700, trxB, WP_002438997.1, HMPREF9972_RS09340, WP_002504847.1

Subsystem: Sulfur metabolism